StreptococcusLutetiensis.mdl (vicru93/Community-scale-metabolic-modelling-in-AD): Alternate Carbon Metabolism
Organism: an organism or community that the file does not name
8 reactions and 26 genes.
The model file names no subsystems; reactions are grouped by the subsystem or pathway that their identifiers have in BiGG, VMH, KEGG or MetaCyc, so a group may be only a fragment of its pathway.

1. Acetyl-CoA:maltose O-acetyltransferase, EC 2.3.1.79
   Acetyl-CoA + Maltose → CoA + Acetyl-maltose  (cytosol)
   Genes: REF_Streptococcus_lutetiensis_RAST.CDS.831 and REF_Streptococcus_lutetiensis_RAST.CDS.831_mRNA

2. ATP:D-fructose 6-phosphotransferase, EC 2.7.1.4, 2.7.1.1
   ATP + D-Fructose → ADP + H+ + D-fructose-6-phosphate  (cytosol)
   Genes: REF_Streptococcus_lutetiensis_RAST.CDS.1495_mRNA and REF_Streptococcus_lutetiensis_RAST.CDS.1495

3. D-mannose-6-phosphate aldose-ketose-isomerase, EC 5.3.1.8
   D-mannose-6-phosphate ⇌ D-fructose-6-phosphate  (cytosol)
   Genes: REF_Streptococcus_lutetiensis_RAST.CDS.162_mRNA and REF_Streptococcus_lutetiensis_RAST.CDS.162

4. Arbutin 6-phosphate glucohydrolase, EC 3.2.1.86
   H2O + Arbutin-6P ⇌ D-glucose-6-phosphate + Quinol  (cytosol)
   Genes: REF_Streptococcus_lutetiensis_RAST.CDS.159_mRNA and REF_Streptococcus_lutetiensis_RAST.CDS.922_mRNA and REF_Streptococcus_lutetiensis_RAST.CDS.936 and REF_Streptococcus_lutetiensis_RAST.CDS.731_mRNA and REF_Streptococcus_lutetiensis_RAST.CDS.747 and REF_Streptococcus_lutetiensis_RAST.CDS.924_mRNA and REF_Streptococcus_lutetiensis_RAST.CDS.731 and REF_Streptococcus_lutetiensis_RAST.CDS.747_mRNA and REF_Streptococcus_lutetiensis_RAST.CDS.922 and REF_Streptococcus_lutetiensis_RAST.CDS.923 and REF_Streptococcus_lutetiensis_RAST.CDS.923_mRNA and REF_Streptococcus_lutetiensis_RAST.CDS.159 and REF_Streptococcus_lutetiensis_RAST.CDS.730 and REF_Streptococcus_lutetiensis_RAST.CDS.924 and REF_Streptococcus_lutetiensis_RAST.CDS.730_mRNA and REF_Streptococcus_lutetiensis_RAST.CDS.936_mRNA

5. Maltodextrin phosphorylase (maltopentaose)
   Phosphate + Maltopentaose ⇌ Glucose-1-phosphate + Maltotetraose  (cytosol)
   Genes: REF_Streptococcus_lutetiensis_RAST.CDS.1103 and REF_Streptococcus_lutetiensis_RAST.CDS.1103_mRNA

6. Maltodextrin phosphorylase (maltoheptaose)
   Phosphate + Maltoheptaose ⇌ Glucose-1-phosphate + Maltohexaose  (cytosol)
   Genes: REF_Streptococcus_lutetiensis_RAST.CDS.1103 and REF_Streptococcus_lutetiensis_RAST.CDS.1103_mRNA

7. Maltodextrin phosphorylase (maltohexaose)
   Phosphate + Maltohexaose ⇌ Glucose-1-phosphate + Maltopentaose  (cytosol)
   Genes: REF_Streptococcus_lutetiensis_RAST.CDS.1103 and REF_Streptococcus_lutetiensis_RAST.CDS.1103_mRNA

8. Amylomaltase (maltohexaose), EC 2.4.1.25
   Maltose + Maltohexaose ⇌ D-Glucose + Maltoheptaose  (cytosol)
   Genes: REF_Streptococcus_lutetiensis_RAST.CDS.1104_mRNA and REF_Streptococcus_lutetiensis_RAST.CDS.1104

Genes: REF_Streptococcus_lutetiensis_RAST.CDS.1103, REF_Streptococcus_lutetiensis_RAST.CDS.1103_mRNA, REF_Streptococcus_lutetiensis_RAST.CDS.831, REF_Streptococcus_lutetiensis_RAST.CDS.831_mRNA, REF_Streptococcus_lutetiensis_RAST.CDS.1495_mRNA, REF_Streptococcus_lutetiensis_RAST.CDS.1495, REF_Streptococcus_lutetiensis_RAST.CDS.159_mRNA, REF_Streptococcus_lutetiensis_RAST.CDS.922_mRNA, REF_Streptococcus_lutetiensis_RAST.CDS.936, REF_Streptococcus_lutetiensis_RAST.CDS.731_mRNA, REF_Streptococcus_lutetiensis_RAST.CDS.747, REF_Streptococcus_lutetiensis_RAST.CDS.924_mRNA, REF_Streptococcus_lutetiensis_RAST.CDS.731, REF_Streptococcus_lutetiensis_RAST.CDS.747_mRNA, REF_Streptococcus_lutetiensis_RAST.CDS.922, REF_Streptococcus_lutetiensis_RAST.CDS.923, REF_Streptococcus_lutetiensis_RAST.CDS.923_mRNA, REF_Streptococcus_lutetiensis_RAST.CDS.159, REF_Streptococcus_lutetiensis_RAST.CDS.730, REF_Streptococcus_lutetiensis_RAST.CDS.924, REF_Streptococcus_lutetiensis_RAST.CDS.730_mRNA, REF_Streptococcus_lutetiensis_RAST.CDS.936_mRNA, REF_Streptococcus_lutetiensis_RAST.CDS.162_mRNA, REF_Streptococcus_lutetiensis_RAST.CDS.162, REF_Streptococcus_lutetiensis_RAST.CDS.1104_mRNA, REF_Streptococcus_lutetiensis_RAST.CDS.1104